One subsystem of Generic genome-scale metabolic model of Homo sapiens (vttresearch/Comp2GPR), a genome-scale metabolic model of Homo sapiens: 28 reactions and 45 genes.
The model file names no subsystems; reactions are grouped by the subsystem or pathway that their identifiers have in BiGG, VMH, KEGG or MetaCyc, so a group may be only a fragment of its pathway.

- 3-hydroxy-N6,N6,N6-trimethyl-L-lysine + H+ -> 4-trimethylammoniobutanal + glycine in the mitochondria. Glycine Hydroxymethyltransferase, Mitochondrial (EC 2.1.2.1), encoded by SHMT2. PMID 627563. MetaNetX MNXR100143.
- lipoamide + 2-(4-carboxy-1-hydroxybutyl)thiamine diphosphate -> S-glutaryldihydrolipoamide + thiamin-PP in the mitochondria. oxoglutarate dehydrogenase (succinyl-transferring) (lipoamide) (EC 1.2.4.2), encoded by (OGDH and DLST) or (DHTKD1 and DLST). PMID 28757203, 32160276. KEGG R13167.
- CoA + S-glutaryldihydrolipoamide -> dihydrolipoamide + glutaryl-CoA in the mitochondria. Glutaryl-CoA:dihydrolipoamide S-succinyltransferase (EC 2.3.1.61), encoded by DLST. PMID 9620315, 28757203, 32160276. KEGG R02571; MetaNetX MNXR100213, MNXR107586.
- FAD + glutaryl-CoA -> FADH2 + trans-delta-2-glutaryl-CoA in the mitochondria. glutaryl-CoA to trans-delta-2-glutaryl-CoA conversion, no gene assigned. PMID 16573641, 18348873, 16111821. https://www.springer.com/gp/book/9789400957800
- H2O + trans-delta-2-glutaryl-CoA -> 3-hydroxy-glutaryl-CoA in the mitochondria. AU RNA binding methylglutaconyl-CoA hydratase (EC 4.2.1.-), encoded by AUH. PMID 16573641, 18348873, 16111821. Rhea 68458, 68456. https://www.springer.com/gp/book/9789400957800
- H2O + 3-hydroxy-glutaryl-CoA -> CoA + H+ + 3-Hydroxy-Glutarate in the mitochondria. Formation of 3-Hydroxy-Glutarate, no gene assigned. PMID 16573641, 18348873, 16111821. https://www.springer.com/gp/book/9789400957800
- FAD + glutaryl-CoA -> FADH2 + glutaconyl-CoA in the mitochondria. Formation of glutaconyl-CoA, no gene assigned. PMID 16573641, 18348873, 16111821, 15922108. MetaNetX MNXR204955. https://www.springer.com/gp/book/9789400957800
- H2O + glutaconyl-CoA -> CoA + H+ + Glutaconate in the mitochondria. Formation of Glutaconic Acid, no gene assigned. PMID 16573641, 18348873, 16111821, 15922108. MetaNetX MNXR204956. https://www.springer.com/gp/book/9789400957800
- 3-hydroxy-N6,N6,N6-trimethyl-L-lysine + H+ -> 4-trimethylammoniobutanal + glycine in the cytosol. serine hydroxymethyltransferase (3-hydroxy-N6,N6,N6-trimethyl-L-lysine) (EC 2.1.2.1), encoded by SHMT1. MetaNetX MNXR100143.
- 4-trimethylammoniobutanal + H2O + NAD+ -> gamma-butyrobetaine + 2 H+ + NADH in the cytosol. 4-Trimethylammoniobutanal:NAD+ 1-oxidoreductase (EC 1.2.1.47), encoded by ALDH9A1. Rhea 17985; KEGG R03283; MetaNetX MNXR108074, MNXR104876.
- FAD + H2O + lysine -> 6-amino-2-oxohexanoate + FADH2 + H+ + NH3 in the peroxisome. L-lysine:oxygen 2-oxidoreductase (deaminating), no gene assigned. Rhea 14437; KEGG R00447; MetaNetX MNXR101262.
- 6-amino-2-oxohexanoate -> delta1-piperideine-2-carboxylate + H2O in the peroxisome. 6-amino-2-oxohexanoate to delta1-piperideine-2-carboxylate conversion, no gene assigned. Rhea 31067; KEGG R04175; MetaNetX MNXR95853.
- delta1-piperideine-2-carboxylate + H+ + NADH -> L-pipecolate + NAD+ in the peroxisome. L-pipecolate:NAD+ 2-oxidoreductase, no gene assigned. Rhea 30807; KEGG R02201; MetaNetX MNXR94712.
- FAD + L-pipecolate -> 1-piperideine-6-carboxylate + FADH2 + H+ in the peroxisome. L-Pipecolate:oxygen 1,6-oxidoreductase (EC 1.5.3.1, 1.5.3.7), encoded by PIPOX. Rhea 11992; KEGG R02204; MetaNetX MNXR101132.
- [protein]-L-lysine + SAM -> H+ + histone-N6-methyl-L-lysine + SAH in the nucleus. [histone H3]-lysine(4) N-trimethyltransferase ([protein]-L-lysine) (EC 2.1.1.354), encoded by (KMT2C and KMT2B) or (KMT2C and KMT2D) or SETD1A or SUV39H1 or DOT1L or EZH2 or EZH1 or NSD2 or KMT5B or ASH1L or KMT2A or KMT5C or SETDB2 or SETD1B or SETDB1 or SETD7 or NSD3 or SUV39H2 or NSD1 or SETMAR or EHMT1 or SETD2 or KMT5A or EHMT2. MetaNetX MNXR101259.
- histone-N6-methyl-L-lysine + SAM -> [protein]-N6,N6-dimethyl-L-lysine + H+ + SAH in the nucleus. [histone H3]-lysine(4) N-trimethyltransferase (histone-N6-methyl-L-lysine) (EC 2.1.1.354), encoded by (KMT2C and KMT2B) or (KMT2C and KMT2D) or SETD1A or SUV39H1 or DOT1L or EZH2 or EZH1 or NSD2 or KMT5B or ASH1L or KMT2A or KMT5C or SETDB2 or SETD1B or SETDB1 or SETD7 or NSD3 or SUV39H2 or NSD1 or SETMAR or EHMT1 or SETD2 or KMT5A or EHMT2. MetaNetX MNXR101260.
- [protein]-N6,N6-dimethyl-L-lysine + SAM -> [protein]-N6,N6,N6-trimethyl-L-lysine + H+ + SAH in the nucleus. S-adenosyl-L-methionine:cytochrome-c-L-lysine N6-methyltransferase (EC 2.1.1.354), encoded by (KMT2C and KMT2B) or (KMT2C and KMT2D) or SETD1A or SUV39H1 or DOT1L or EZH2 or EZH1 or NSD2 or KMT5B or ASH1L or KMT2A or KMT5C or SETDB2 or SETD1B or SETDB1 or SETD7 or NSD3 or SUV39H2 or NSD1 or SETMAR or EHMT1 or SETD2 or KMT5A or EHMT2. Rhea 54200; KEGG R04867; MetaNetX MNXR101261.
- [protein]-N6,N6,N6-trimethyl-L-lysine + H2O -> [protein] + H+ + N6,N6,N6-trimethyl-L-lysine in the endoplasmic reticulum. signal peptidase I ([protein]-N6,N6,N6-trimethyl-L-lysine) (EC 3.4.21.89, 3.4.-.-), encoded by SPCS1 and SPCS2 and SPCS3 and SEC11A and SEC11C. MetaNetX MNXR103039.
- AKG + O2 + procollagen-L-lysine -> CO2 + procollagen-5-hydroxy-L-lysine + succinate in the cytosol. procollagen-lysine 5-dioxygenase (AKG) (EC 1.14.11.4), encoded by PLOD1 or PLOD3 or PLOD2. MetaNetX MNXR102412.
- 2-oxoadipate + H+ + NADH <-> NAD+ + 2-hydroxyadipic acid in the cytosol. Hydroxylation of 2-Oxoadipate (EC 1.1.1.172), no gene assigned. PMID 21962087. Rhea 14793; KEGG R01932; MetaNetX MNXR107238.
- H2O + Acetyl-L-Lysine <-> acetate + lysine in the cytosol. Hydrolysis of Acetyl-Lysine (EC 3.5.1.17), no gene assigned. PMID 21962087. Rhea 28598; MetaNetX MNXR189468.
- carbamoyl-phosphate + lysine <-> H+ + Pi + Homocitrulline in the cytosol. Formation of Homocitrulline (EC 2.1.3.8), no gene assigned. PMID 21962087. Rhea 17121; KEGG R01396; MetaNetX MNXR189113.
- acetyl-CoA + lysine -> CoA + H+ + Acetyl-L-Lysine in the mitochondria. Acetylation of Lysine, no gene assigned. PMID 21962087. MetaNetX MNXR159485.
- AKG + H+ + lysine + NADPH -> H2O + NADP+ + saccharopine in the mitochondria. N6-(L-1,3-Dicarboxypropyl)-L-lysine:NADP+ oxidoreductase (L-lysine-forming) (EC 1.5.1.8), encoded by AASS. Rhea 19373; KEGG R00716; MetaNetX MNXR188818.
- H2O + NAD+ + saccharopine -> 2-aminoadipate 6-semialdehyde + glutamate + H+ + NADH in the mitochondria. N6-(L-1,3-Dicarboxypropyl)-L-lysine:NAD+ oxidoreductase (EC 1.5.1.9), encoded by AASS or SCCPDH. PMID 235294, 4774398. Rhea 24520; KEGG R02313; MetaNetX MNXR105347.
- 2-aminoadipate 6-semialdehyde + H2O + NAD+ -> 2 H+ + L-2-aminoadipate + NADH in the mitochondria. L-2-aminoadipate-6-semialdehyde:NAD+ 6-oxidoreductase (EC 1.2.1.31), encoded by ALDH7A1. Rhea 12308; KEGG R03102; MetaNetX MNXR95158.
- AKG [cytosol] + L-2-aminoadipate [mitochondria] <-> AKG [mitochondria] + L-2-aminoadipate [cytosol]. transport of AKG and L-2-aminoadipate (cytosol to mitochondria), encoded by SLC25A21. MetaNetX MNXR94780.
- H2O + NADP+ + saccharopine -> 2-aminoadipate 6-semialdehyde + glutamate + H+ + NADPH in the mitochondria. N6-(L-1,3-Dicarboxypropyl)-L-lysine:NADP+ oxidoreductase (EC 1.5.1.10), encoded by AASS. PMID 2117549. Rhea 10020; KEGG R02315; MetaNetX MNXR104236.

Subsystem: Lysine metabolism